# Biosynthesis of amino acids - Streptomyces citrinus
KEGG pathway scit01230
Organism: Streptomyces citrinus (Prokaryotes > Bacteria > Actinomycetota > Streptomyces)
The steps and any description are KEGG's general ones. This genome's genes are matched to them by orthology.
Only part of this genome's gene assignments is listed here.
Class: Pathway map

Valine/isoleucine biosynthesis, pyruvate => valine / 2-oxobutanoate => isoleucine (module M00019, complete in this genome)
Step 1: Pyruvate => (S)-2-Acetolactate. (S)-2-Acetolactate + CO2 <=> 2 Pyruvate (R00226, EC 2.2.1.6). Catalysed by acetolactate synthase I/III small subunit: ilvN (V2W30_28030).
Step 2: (S)-2-Acetolactate <=> 3-Hydroxy-3-methyl-2-oxobutanoic acid (R05071, EC 1.1.1.86). Catalysed by ketol-acid reductoisomerase: ilvC (V2W30_28035), ilvC (V2W30_40650).
Step 3: 3-Hydroxy-3-methyl-2-oxobutanoic acid => (R)-2,3-Dihydroxy-3-methylbutanoate. (R)-2,3-Dihydroxy-3-methylbutanoate + NADP+ <=> 3-Hydroxy-3-methyl-2-oxobutanoic acid + NADPH + H+ (R04440, EC 1.1.1.86). Catalysed by ketol-acid reductoisomerase: ilvC.
* Alternative to steps 2-3: (S)-2-Acetolactate => (R)-2,3-Dihydroxy-3-methylbutanoate. (R)-2,3-Dihydroxy-3-methylbutanoate + NADP+ <=> (S)-2-Acetolactate + NADPH + H+ (R04439, EC 1.1.1.86). Catalysed by ketol-acid reductoisomerase: ilvC.
Step 4: (R)-2,3-Dihydroxy-3-methylbutanoate => 3-Methyl-2-oxobutanoic acid. (R)-2,3-Dihydroxy-3-methylbutanoate <=> 3-Methyl-2-oxobutanoic acid + H2O (R04441, EC 4.2.1.9). Catalysed by dihydroxy-acid dehydratase: ilvD (V2W30_22125).
Step 5: 3-Methyl-2-oxobutanoic acid <=> L-Valine. Reaction R01214.
Step 6: New starting compound: 2-Oxobutanoate => (S)-2-Aceto-2-hydroxybutanoate. Pyruvate + 2-Oxobutanoate <=> (S)-2-Aceto-2-hydroxybutanoate + CO2 (R08648, EC 2.2.1.6). Catalysed by acetolactate synthase I/III small subunit: ilvN.
Step 7: (S)-2-Aceto-2-hydroxybutanoate <=> (R)-3-Hydroxy-3-methyl-2-oxopentanoate (R05069, EC 1.1.1.86). Catalysed by ketol-acid reductoisomerase: ilvC.
Step 8: (R)-3-Hydroxy-3-methyl-2-oxopentanoate => (R)-2,3-Dihydroxy-3-methylpentanoate. (R)-2,3-Dihydroxy-3-methylpentanoate + NADP+ <=> (R)-3-Hydroxy-3-methyl-2-oxopentanoate + NADPH + H+ (R05068, EC 1.1.1.86). Catalysed by ketol-acid reductoisomerase: ilvC.
Step 9: (R)-2,3-Dihydroxy-3-methylpentanoate => (S)-3-Methyl-2-oxopentanoic acid. (R)-2,3-Dihydroxy-3-methylpentanoate <=> (S)-3-Methyl-2-oxopentanoic acid + H2O (R05070, EC 4.2.1.9). Catalysed by dihydroxy-acid dehydratase: ilvD.
Step 10: (S)-3-Methyl-2-oxopentanoic acid <=> L-Isoleucine. Reaction R02199.

Lysine biosynthesis, succinyl-DAP pathway, aspartate => lysine (module M00016, complete in this genome)
Step 1: L-Aspartate => 4-Phospho-L-aspartate. ATP + L-Aspartate <=> ADP + 4-Phospho-L-aspartate (R00480, EC 2.7.2.4). Catalysed by aspartate kinase: V2W30_21230.
Step 2: 4-Phospho-L-aspartate => L-Aspartate 4-semialdehyde. Reaction R02291.
Step 3: L-Aspartate 4-semialdehyde => (2S,4S)-4-Hydroxy-2,3,4,5-tetrahydrodipicolinate. Reaction R10147.
Step 4: (2S,4S)-4-Hydroxy-2,3,4,5-tetrahydrodipicolinate => 2,3,4,5-Tetrahydrodipicolinate. 2,3,4,5-Tetrahydrodipicolinate + NAD+ + H2O <=> (2S,4S)-4-Hydroxy-2,3,4,5-tetrahydrodipicolinate + NADH + H+ (R04198, EC 1.17.1.8). Catalysed by 4-hydroxy-tetrahydrodipicolinate reductase: dapB (V2W30_29375). Alternatively: 2,3,4,5-Tetrahydrodipicolinate + NADP+ + H2O <=> (2S,4S)-4-Hydroxy-2,3,4,5-tetrahydrodipicolinate + NADPH + H+ (R04199, EC 1.17.1.8). Catalysed by 4-hydroxy-tetrahydrodipicolinate reductase: dapB.
Step 5: 2,3,4,5-Tetrahydrodipicolinate => N-Succinyl-2-L-amino-6-oxoheptanedioate. Succinyl-CoA + 2,3,4,5-Tetrahydrodipicolinate + H2O <=> CoA + N-Succinyl-2-L-amino-6-oxoheptanedioate (R04365, EC 2.3.1.117). Catalysed by 2,3,4,5-tetrahydropyridine-2,6-dicarboxylate N-succinyltransferase: dapD (V2W30_09555).
Step 6: N-Succinyl-2-L-amino-6-oxoheptanedioate => N-Succinyl-LL-2,6-diaminoheptanedioate. Reaction R04475.
Step 7: N-Succinyl-LL-2,6-diaminoheptanedioate => LL-2,6-Diaminoheptanedioate. N-Succinyl-LL-2,6-diaminoheptanedioate + H2O <=> Succinate + LL-2,6-Diaminoheptanedioate (R02734, EC 3.5.1.18). Catalysed by succinyl-diaminopimelate desuccinylase: dapE (V2W30_25850).
Step 8: LL-2,6-Diaminoheptanedioate <=> meso-2,6-Diaminoheptanedioate (R02735, EC 5.1.1.7). Catalysed by diaminopimelate epimerase: dapF (V2W30_29650).
Step 9: meso-2,6-Diaminoheptanedioate => L-Lysine. Reaction R00451.

Glycolysis, core module involving three-carbon compounds (module M00002, complete in this genome)
Step 1: Glycerone phosphate <=> D-Glyceraldehyde 3-phosphate. D-Glyceraldehyde 3-phosphate <=> Glycerone phosphate (R01015, EC 5.3.1.1). Catalysed by triosephosphate isomerase (TIM): tpiA (V2W30_09735).
Step 2: D-Glyceraldehyde 3-phosphate <=> 3-Phospho-D-glyceroyl phosphate. D-Glyceraldehyde 3-phosphate + Orthophosphate + NAD+ <=> 3-Phospho-D-glyceroyl phosphate + NADH + H+ (R01061, EC 1.2.1.12). Catalysed by glyceraldehyde 3-phosphate dehydrogenase (phosphorylating): gap (V2W30_09745), gap (V2W30_35490).
Step 3: 3-Phospho-D-glyceroyl phosphate <=> 3-Phospho-D-glycerate. Reaction R01512.
Step 4: 3-Phospho-D-glycerate <=> 2-Phospho-D-glycerate. Reaction R01518.
Step 5: 2-Phospho-D-glycerate <=> Phosphoenolpyruvate. 2-Phospho-D-glycerate <=> Phosphoenolpyruvate + H2O (R00658, EC 4.2.1.11). Catalysed by enolase 1/2/3: eno (V2W30_23425).
Step 6: Phosphoenolpyruvate => Pyruvate. ATP + Pyruvate <=> ADP + Phosphoenolpyruvate (R00200, EC 2.7.1.40). Catalysed by pyruvate kinase: pyk (V2W30_10205), pyk (V2W30_27455).

Pentose phosphate pathway, non-oxidative phase, fructose-6P => ribose-5P (module M00007, complete in this genome)
Step 1: D-Fructose 6-phosphate + D-Glyceraldehyde 3-phosphate <=> D-Erythrose 4-phosphate + D-Xylulose 5-phosphate (R01067, EC 2.2.1.1). Catalysed by transketolase: tkt (V2W30_09675).
Step 2: D-Erythrose 4-phosphate + D-Fructose 6-phosphate <=> Sedoheptulose 7-phosphate + D-Glyceraldehyde 3-phosphate. Sedoheptulose 7-phosphate + D-Glyceraldehyde 3-phosphate <=> D-Erythrose 4-phosphate + D-Fructose 6-phosphate (R08575, EC 2.2.1.2). Catalysed by transaldolase: tal (V2W30_07940), tal (V2W30_09680).
Step 3: Sedoheptulose 7-phosphate + D-Glyceraldehyde 3-phosphate <=> D-Ribose 5-phosphate + D-Xylulose 5-phosphate (R01641, EC 2.2.1.1). Catalysed by transketolase: tkt.
Step 4: D-Xylulose 5-phosphate <=> D-Ribulose 5-phosphate. D-Ribulose 5-phosphate <=> D-Xylulose 5-phosphate (R01529, EC 5.1.3.1). Catalysed by ribulose-phosphate 3-epimerase: rpe (V2W30_06505).
Step 5: D-Ribulose 5-phosphate <=> D-Ribose 5-phosphate. Reaction R01056.

Ornithine biosynthesis, glutamate => ornithine (module M00028, complete in this genome)
Step 1: L-Glutamate => N-Acetyl-L-glutamate. Reaction R00259.
Step 2: N-Acetyl-L-glutamate => N-Acetyl-L-glutamate 5-phosphate. ATP + N-Acetyl-L-glutamate <=> ADP + N-Acetyl-L-glutamate 5-phosphate (R02649, EC 2.7.2.8). Catalysed by acetylglutamate kinase: argB (V2W30_07165).
Step 3: N-Acetyl-L-glutamate 5-phosphate => N-Acetyl-L-glutamate 5-semialdehyde. N-Acetyl-L-glutamate 5-semialdehyde + Orthophosphate + NADP+ <=> N-Acetyl-L-glutamate 5-phosphate + NADPH + H+ (R03443, EC 1.2.1.38). Catalysed by N-acetyl-gamma-glutamyl-phosphate reductase: argC (V2W30_07175).
Step 4: N-Acetyl-L-glutamate 5-semialdehyde => N-Acetylornithine. Reaction R02283.
Step 5: N-Acetylornithine => L-Ornithine. N-Acetylornithine + H2O <=> Acetate + L-Ornithine (R00669, EC 3.5.1.16). Catalysed by acetylornithine deacetylase: V2W30_01650.

Arginine biosynthesis, ornithine => arginine (module M00844, complete in this genome)
Step 1: Carbamoyl phosphate + L-Ornithine => L-Citrulline. Carbamoyl phosphate + L-Ornithine <=> Orthophosphate + L-Citrulline (R01398, EC 2.1.3.3). Catalysed by ornithine carbamoyltransferase: argF (V2W30_30355).
Step 2: L-Citrulline + L-Aspartate => N-(L-Arginino)succinate. ATP + L-Citrulline + L-Aspartate <=> AMP + Diphosphate + N-(L-Arginino)succinate (R01954, EC 6.3.4.5). Catalysed by argininosuccinate synthase: argG (V2W30_18410).
Step 3: N-(L-Arginino)succinate => L-Arginine + Fumarate. N-(L-Arginino)succinate <=> Fumarate + L-Arginine (R01086, EC 4.3.2.1). Catalysed by argininosuccinate lyase: argH (V2W30_07110).

Proline biosynthesis, glutamate => proline (module M00015, complete in this genome)
Step 1: L-Glutamate => L-Glutamyl 5-phosphate. ATP + L-Glutamate <=> ADP + L-Glutamyl 5-phosphate (R00239, EC 2.7.2.11). Catalysed by glutamate 5-kinase: proB (V2W30_13490).
Step 2: L-Glutamyl 5-phosphate => L-Glutamate 5-semialdehyde. Reaction R03313.
Step 3: L-Glutamate 5-semialdehyde => (S)-1-Pyrroline-5-carboxylate. L-Glutamate 5-semialdehyde <=> (S)-1-Pyrroline-5-carboxylate + H2O (R03314). Non-enzymatic.
Step 4: (S)-1-Pyrroline-5-carboxylate => L-Proline. L-Proline + NADP+ <=> (S)-1-Pyrroline-5-carboxylate + NADPH + H+ (R01251, EC 1.5.1.2). Catalysed by pyrroline-5-carboxylate reductase: proC (V2W30_22165).

Threonine biosynthesis, aspartate => homoserine => threonine (module M00018, partly present)
Step 1: L-Aspartate => 4-Phospho-L-aspartate. Reaction R00480 (V2W30_21230), as in step 1 of module M00016.
Step 2: 4-Phospho-L-aspartate => L-Aspartate 4-semialdehyde. Reaction R02291.
Step 3: L-Aspartate 4-semialdehyde => L-Homoserine. Reaction R01773 or R01775.
Step 4: L-Homoserine => O-Phospho-L-homoserine. ATP + L-Homoserine <=> ADP + O-Phospho-L-homoserine (R01771, EC 2.7.1.39). Catalysed by homoserine kinase: thrB (V2W30_27115).
Step 5: O-Phospho-L-homoserine => L-Threonine. O-Phospho-L-homoserine + H2O <=> L-Threonine + Orthophosphate (R01466, EC 4.2.3.1). Catalysed by threonine synthase: thrC (V2W30_17990), thrC (V2W30_27110).

Serine biosynthesis, glycerate-3P => serine (module M00020, partly present)
Step 1: 3-Phospho-D-glycerate <=> 3-Phosphonooxypyruvate. 3-Phospho-D-glycerate + NAD+ <=> 3-Phosphonooxypyruvate + NADH + H+ (R01513, EC 1.1.1.95). Catalysed by D-3-phosphoglycerate dehydrogenase / 2-oxoglutarate reductase: serA (V2W30_28040).
Step 2: 3-Phosphonooxypyruvate <=> O-Phospho-L-serine. O-Phospho-L-serine + 2-Oxoglutarate <=> 3-Phosphonooxypyruvate + L-Glutamate (R04173, EC 2.6.1.52). Catalysed by phosphoserine aminotransferase: serC (V2W30_17720).
Step 3: O-Phospho-L-serine => L-Serine. Reaction R00582.

Further reactions
* L-Cystathionine => L-Homocysteine. L-Cystathionine + H2O <=> L-Homocysteine + Ammonia + Pyruvate (R01286, EC 4.4.1.13). Catalysed by cysteine-S-conjugate beta-lyase: V2W30_21110.
* L-Homocysteine => L-Methionine. 5-Methyltetrahydrofolate + L-Homocysteine <=> Tetrahydrofolate + L-Methionine (R00946, EC 2.1.1.13). Catalysed by 5-methyltetrahydrofolate--homocysteine methyltransferase: metH (V2W30_07715).
* N-Acetyl-L-citrulline => L-Citrulline. N-Acetyl-L-citrulline + H2O <=> Acetate + L-Citrulline (R09107, EC 3.5.1.16). Catalysed by acetylornithine deacetylase: V2W30_01650.
* 2-Dehydro-3-deoxy-D-arabino-heptonate 7-phosphate => 3-Dehydroquinate. 2-Dehydro-3-deoxy-D-arabino-heptonate 7-phosphate <=> 3-Dehydroquinate + Orthophosphate (R03083, EC 4.2.3.4). Catalysed by 3-dehydroquinate synthase: aroB (V2W30_06635).
* 3-Dehydroquinate => 3-Dehydroshikimate. 3-Dehydroquinate <=> 3-Dehydroshikimate + H2O (R03084, EC 4.2.1.10). Catalysed by 3-dehydroquinate dehydratase II: aroQ (V2W30_09830).
* Shikimate 3-phosphate => 5-O-(1-Carboxyvinyl)-3-phosphoshikimate. Phosphoenolpyruvate + Shikimate 3-phosphate <=> Orthophosphate + 5-O-(1-Carboxyvinyl)-3-phosphoshikimate (R03460, EC 2.5.1.19). Catalysed by 3-phosphoshikimate 1-carboxyvinyltransferase: aroA (V2W30_26270).
* 5-O-(1-Carboxyvinyl)-3-phosphoshikimate => Chorismate. 5-O-(1-Carboxyvinyl)-3-phosphoshikimate <=> Chorismate + Orthophosphate (R01714, EC 4.2.3.5). Catalysed by chorismate synthase: aroC (V2W30_06645).
* L-Threonine => 2-Oxobutanoate. L-Threonine <=> 2-Oxobutanoate + Ammonia (R00996, EC 4.3.1.19). Catalysed by threonine dehydratase: ilvA (V2W30_25035).
* L-Methionine => S-Adenosyl-L-methionine. Orthophosphate + Diphosphate + S-Adenosyl-L-methionine <=> ATP + L-Methionine + H2O (R00177, EC 2.5.1.6). Catalysed by S-adenosylmethionine synthetase: metK (V2W30_06535).
* Indoleglycerol phosphate => L-Tryptophan. L-Serine + Indoleglycerol phosphate <=> L-Tryptophan + D-Glyceraldehyde 3-phosphate + H2O (R02722, EC 4.2.1.20). Catalysed by tryptophan synthase alpha chain: trpA (V2W30_10440).
* D-Fructose 6-phosphate <=> D-Fructose 1,6-bisphosphate. ATP + D-Fructose 6-phosphate <=> ADP + D-Fructose 1,6-bisphosphate (R00756, EC 2.7.1.11). Catalysed by ATP-dependent phosphofructokinase / diphosphate-dependent phosphofructokinase: V2W30_10920, V2W30_27470.
* (R)-2-Methylmalate => 2-Methylmaleate. (R)-2-Methylmalate <=> 2-Methylmaleate + H2O (R03896, EC 4.2.1.35). Catalysed by 3-isopropylmalate/(R)-2-methylmalate dehydratase large subunit: leuC (V2W30_28390); 3-isopropylmalate/(R)-2-methylmalate dehydratase small subunit: leuD (V2W30_28395).
* 2-Methylmaleate => D-erythro-3-Methylmalate. 2-Methylmaleate + H2O <=> D-erythro-3-Methylmalate (R03898, EC 4.2.1.35). Catalysed by 3-isopropylmalate/(R)-2-methylmalate dehydratase large subunit: leuC; 3-isopropylmalate/(R)-2-methylmalate dehydratase small subunit: leuD.
* Chorismate <=> Prephenate (R01715, EC 5.4.99.5). Catalysed by chorismate mutase: V2W30_15880; chorismate mutase: aroH (V2W30_08595).
* Citrate <=> Isocitrate (R01324, EC 4.2.1.3). Catalysed by aconitate hydratase A / 2-methylisocitrate dehydratase: acnA (V2W30_30455).
* 5-Phospho-alpha-D-ribose 1-diphosphate => 1-(5-Phospho-D-ribosyl)-ATP. 1-(5-Phospho-D-ribosyl)-ATP + Diphosphate <=> ATP + 5-Phospho-alpha-D-ribose 1-diphosphate (R01071, EC 2.4.2.17). Catalysed by ATP phosphoribosyltransferase: hisG (V2W30_06310).
* Phosphoribosyl-AMP => 5-(5-Phospho-D-ribosylaminoformimino)-1-(5-phosphoribosyl)-imidazole-4-carboxamide. Phosphoribosyl-AMP + H2O <=> 5-(5-Phospho-D-ribosylaminoformimino)-1-(5-phosphoribosyl)-imidazole-4-carboxamide (R04037, EC 3.5.4.19). Catalysed by phosphoribosyl-AMP cyclohydrolase: hisI (V2W30_10480).
* N-(5'-Phospho-D-1'-ribulosylformimino)-5-amino-1-(5''-phospho-D-ribosyl)-4-imidazolecarboxamide => D-erythro-1-(Imidazol-4-yl)glycerol 3-phosphate. N-(5'-Phospho-D-1'-ribulosylformimino)-5-amino-1-(5''-phospho-D-ribosyl)-4-imidazolecarboxamide + L-Glutamine <=> D-erythro-1-(Imidazol-4-yl)glycerol 3-phosphate + 1-(5'-Phosphoribosyl)-5-amino-4-imidazolecarboxamide + L-Glutamate (R04558, EC 4.3.2.10). Catalysed by imidazole glycerol-phosphate synthase subunit HisF: hisF (V2W30_10525); imidazole glycerol-phosphate synthase subunit HisH: hisH (V2W30_10540).
* L-Histidinol phosphate => L-Histidinol. L-Histidinol phosphate + H2O <=> L-Histidinol + Orthophosphate (R03013, EC 3.1.3.15). Catalysed by histidinol-phosphatase: hisN (V2W30_26250).
* 3-Methyl-2-oxobutanoic acid => alpha-Isopropylmalate. alpha-Isopropylmalate + CoA <=> Acetyl-CoA + 3-Methyl-2-oxobutanoic acid + H2O (R01213, EC 2.3.3.13). Catalysed by 2-isopropylmalate synthase: leuA (V2W30_13110), cimA (V2W30_28205).
* alpha-Isopropylmalate => (2R,3S)-3-Isopropylmalate. (2R,3S)-3-Isopropylmalate <=> alpha-Isopropylmalate (R10170, EC 4.2.1.33). Catalysed by 3-isopropylmalate/(R)-2-methylmalate dehydratase large subunit: leuC; 3-isopropylmalate/(R)-2-methylmalate dehydratase small subunit: leuD.
* L-Aspartate => L-Asparagine. ATP + L-Aspartate + L-Glutamine + H2O <=> AMP + Diphosphate + L-Asparagine + L-Glutamate (R00578, EC 6.3.5.4). Catalysed by asparagine synthase (glutamine-hydrolysing): V2W30_11880, asnB (V2W30_37065).
* L-Glutamine => L-Glutamate. 2 L-Glutamate + NADP+ <=> L-Glutamine + 2-Oxoglutarate + NADPH + H+ (R00114, EC 1.4.1.13). Catalysed by glutamate synthase (NADPH) large chain: gltB (V2W30_10370).
* L-Serine => Pyruvate. L-Serine <=> Pyruvate + Ammonia (R00220, EC 4.3.1.19). Catalysed by threonine dehydratase: ilvA.
* 2-Oxoglutarate <=> L-Glutamate. L-Alanine + 2-Oxoglutarate <=> Pyruvate + L-Glutamate (R00258, EC 2.6.1.2). Catalysed by alanine-synthesizing transaminase: V2W30_25120.
* (S)-1-Pyrroline-5-carboxylate => L-Proline. L-Proline + NAD+ <=> (S)-1-Pyrroline-5-carboxylate + NADH + H+ (R01248, EC 1.5.1.2). Catalysed by pyrroline-5-carboxylate reductase: proC.
* L-Histidinol => L-Histidine. L-Histidinol + 2 NAD+ + H2O <=> L-Histidine + 2 NADH + 2 H+ (R01158, EC 1.1.1.23). Catalysed by histidinol dehydrogenase: hisD (V2W30_10560).

Modules complete in this genome
* Valine/isoleucine biosynthesis, pyruvate => valine / 2-oxobutanoate => isoleucine (M00019)
* Histidine biosynthesis, PRPP => histidine (M00026)
* Ornithine biosynthesis, glutamate => ornithine (M00028)
* Ectoine biosynthesis, aspartate => ectoine (M00033)
* Citrate cycle, first carbon oxidation, oxaloacetate => 2-oxoglutarate (M00010)
* Glycolysis, core module involving three-carbon compounds (M00002)
* Pentose phosphate pathway, non-oxidative phase, fructose-6P => ribose-5P (M00007)
* Proline biosynthesis, glutamate => proline (M00015)
* Lysine biosynthesis, succinyl-DAP pathway, aspartate => lysine (M00016)
* Isoleucine biosynthesis, threonine => 2-oxobutanoate => isoleucine (M00570)
* Leucine biosynthesis, 2-oxoisovalerate => 2-oxoisocaproate (M00432)
* Arginine biosynthesis, ornithine => arginine (M00844)
